One subsystem of Generated by homology with MetaCyc database (JunGeng/Microbiota-D3), a genome-scale metabolic model of Phocaeicola plebeius DSM 17135: 6 reactions and 7 genes.

reaction | equation | compartment | EC | gene rule | PMID
fructose-bisphosphate aldolase;fructose-1,6-bisphosphate aldolase;D-fructose-1,6-bisphosphate D-glyceraldehyde-3-phosphate-lyase (glycerone-phosphate-forming);fructose bisphosphate aldolase;D-fructose 1,6-bisphosphate aldolase | beta-D-fructose 1,6-bisphosphate <=> glycerone phosphate + D-glyceraldehyde 3-phosphate | system | 4.1.2.13 | BACPLE_RS14935 [WP_004295283.1] | -
triose phosphate isomerase;D-glyceraldehyde-3-phosphate aldose-ketose-isomerase;triosephosphate isomerase;triose-phosphate isomerase | D-glyceraldehyde 3-phosphate <=> glycerone phosphate | system | 5.3.1.1 | tpiA [WP_007564579.1] | -
2,3-bisphosphoglycerate-independent phosphoglycerate mutase;2,3-bisphosphoglycerate-dependent phosphoglycerate mutase;cofactor-independent phosphoglycerate mutase | 2-phospho-D-glycerate <=> 3-phospho-D-glycerate | system | 5.4.2.12 | BACPLE_RS13225 [WP_007562819.1] or gpmI [WP_007564312.1] | -
enolase;phosphoglycerate enolase;phosphopyruvate hydratase | 2-phospho-D-glycerate <=> phosphoenolpyruvate + H2O | system | 4.2.1.11 | eno [WP_007559646.1] | -
pyruvate kinase | ADP + phosphoenolpyruvate + H+ => ATP + pyruvate | system | 2.7.1.40 | pyk [WP_007564079.1] | -
phosphohexose isomerase;phosphoglucose isomerase;glucose-6-phosphate isomerase;Glucose-6-phosphate isomerase;glucose 6-phosphate isomerase | D-glucose-6-phosphate <=> beta-D-fructofuranose 6-phosphate | system | 5.3.1.9 | BACPLE_RS09330 [WP_007561189.1] | -

Subsystem: glycolysis V (Pyrococcus)